Secondary Metabolites: Valine and L-Leucine Biosynthesis from Pyruvate (SMP0464686)

Organism: Escherichia coli APEC O1
Category: Metabolite Pathway / Metabolic
Propagated by homology from SMP0000994

Description
The biosynthesis of Valine and L-leucine from pyruvic acid starts with pyruvic acid interacting with a hydrogen ion through a acetolactate synthase / acetohydroxybutanoate synthase resulting in a release of a carbon dioxide, a (S)-2-acetolactate. The latter compound then interacts with a hydrogen ion through a NADPH-driven acetohydroxy acid isomeroreductase resulting in the release of a NADP, a (R) 2,3-dihydroxy-3-methylvalerate. The latter compound is then dehydrated by a dihydroxy acid dehydratase resulting in the release of a water molecule an 3-methyl-2-oxovaleric acid. The 3-methyl-2-oxovaleric acid can produce an L-valine by interacting with a L-glutamic acid through a Valine Transaminase resulting in the release of a Oxoglutaric acid and a L-valine. The 3-methyl-2-oxovaleric acid then interacts with an acetyl-CoA and a water molecule through a 2-isopropylmalate synthase resulting in the release of a hydrogen ion, a Coenzyme A and a 2-Isopropylmalic acid. The isopropylimalic acid is then hydrated by interacting with a isopropylmalate isomerase resulting in a 3-isopropylmalate. This compound then interacts with an NAD driven 3-isopropylmalate dehydrogenase resulting in a NADH, a hydrogen ion and a 2-isopropyl-3-oxosuccinate. The latter compound then interacts with hydrogen ion spontaneously resulting in a carbon dioxide and a ketoleucine. The ketoleucine then interacts with a L-glutamic acid through a branched-chain amino-acid aminotransferase resulting in the oxoglutaric acid and L-leucine.

References
PMID 6308579, PMID 1630901, PMID 9278503, PMID 3003115, PMID 1379743, PMID 7771772, PMID 3315862, PMID 3550695, PMID 16738553, PMID 3897211, PMID 392469, PMID 2124684